Streptomycin biosynthesis in Marinobacter nauticus ATCC 49840
Subsystem of KBase model GCF_000284615.1, a genome-scale metabolic model of Marinobacter nauticus ATCC 49840. It holds 6 reactions and 8 genes.
The model file names no subsystems; reactions are grouped by the subsystem or pathway that their identifiers have in BiGG, VMH, KEGG or MetaCyc, so a group may be only a fragment of its pathway.

1. dTTP:alpha-D-glucose-1-phosphate thymidylyltransferase (rxn01675_c0), EC 2.7.7.24
   Glucose-1-phosphate + TTP <-> PPi + dTDPglucose  (cytosol)
   Genes: rfbA

2. dTDPglucose 4,6-hydro-lyase (rxn01997_c0), EC 4.2.1.46
   dTDPglucose -> H2O + dTDP-4-oxo-6-deoxy-D-glucose  (cytosol)
   Genes: rfbB

3. dTDP-4-dehydro-6-deoxy-D-glucose 3,5-epimerase (rxn02000_c0), EC 5.1.3.13
   dTDP-4-oxo-6-deoxy-D-glucose <-> dTDP-4-oxo-L-rhamnose  (cytosol)
   Genes: rfbC

4. dTDP-6-deoxy-L-mannose:NADP+ 4-oxidoreductase (rxn02003_c0), EC 1.1.1.133
   NADP + dTDP-rhamnose <-> NADPH + H+ + dTDP-4-oxo-L-rhamnose  (cytosol)
   Genes: MARHY_RS04125 and rfbD

5. 1D-myo-Inositol 3-phosphate phosphohydrolase (rxn00883_c0), EC 3.1.3.25
   H2O + Inositol 3-phosphate -> Phosphate + L-Inositol  (cytosol)
   Genes: MARHY_RS10270 and MARHY_RS16195

6. ATP:D-glucose 6-phosphotransferase (rxn00216_c0), EC 2.7.1.1, 2.7.1.2
   ATP + D-Glucose <-> ADP + H+ + D-glucose-6-phosphate  (cytosol)
   Genes: glk

Genes: rfbC, rfbB, rfbA, MARHY_RS10270, MARHY_RS16195, glk, MARHY_RS04125, rfbD